A KEGG organism pathway
Organism: Capnocytophaga stomatis (Prokaryotes > Bacteria > Bacteroidota > Capnocytophaga)
The steps and any description are KEGG's general ones. This genome's genes are matched to them by orthology.

Reaction sequence 1
Step 1: Pyruvate => (S)-2-Acetolactate. (S)-2-Acetolactate + CO2 <=> 2 Pyruvate (R00226, EC 2.2.1.6). Catalysed by acetolactate synthase I/II/III large subunit: ilvB (CGC58_04225); acetolactate synthase I/III small subunit: ilvN (CGC58_04230).
Step 2: (S)-2-Acetolactate <=> 3-Hydroxy-3-methyl-2-oxobutanoic acid (R05071, EC 1.1.1.86). Catalysed by ketol-acid reductoisomerase: CGC58_04235.
Step 3: 3-Hydroxy-3-methyl-2-oxobutanoic acid => (R)-2,3-Dihydroxy-3-methylbutanoate. (R)-2,3-Dihydroxy-3-methylbutanoate + NADP+ <=> 3-Hydroxy-3-methyl-2-oxobutanoic acid + NADPH + H+ (R04440, EC 1.1.1.86). Catalysed by ketol-acid reductoisomerase: CGC58_04235.
  Alternative to steps 2-3: (S)-2-Acetolactate => (R)-2,3-Dihydroxy-3-methylbutanoate. (R)-2,3-Dihydroxy-3-methylbutanoate + NADP+ <=> (S)-2-Acetolactate + NADPH + H+ (R04439, EC 1.1.1.86). Catalysed by ketol-acid reductoisomerase: CGC58_04235.
Step 4: (R)-2,3-Dihydroxy-3-methylbutanoate => 3-Methyl-2-oxobutanoic acid. (R)-2,3-Dihydroxy-3-methylbutanoate <=> 3-Methyl-2-oxobutanoic acid + H2O (R04441, EC 4.2.1.9). Catalysed by dihydroxy-acid dehydratase: ilvD (CGC58_04205).
Step 5: 3-Methyl-2-oxobutanoic acid <=> L-Valine. L-Valine + 2-Oxoglutarate <=> 3-Methyl-2-oxobutanoic acid + L-Glutamate (R01214, EC 2.6.1.42). Catalysed by branched-chain amino acid aminotransferase: CGC58_00675, CGC58_09215.
Step 6: New starting compound: 2-Oxobutanoate => (S)-2-Aceto-2-hydroxybutanoate. Pyruvate + 2-Oxobutanoate <=> (S)-2-Aceto-2-hydroxybutanoate + CO2 (R08648, EC 2.2.1.6). Catalysed by acetolactate synthase I/II/III large subunit: ilvB; acetolactate synthase I/III small subunit: ilvN.
Step 7: (S)-2-Aceto-2-hydroxybutanoate <=> (R)-3-Hydroxy-3-methyl-2-oxopentanoate (R05069, EC 1.1.1.86). Catalysed by ketol-acid reductoisomerase: CGC58_04235.
Step 8: (R)-3-Hydroxy-3-methyl-2-oxopentanoate => (R)-2,3-Dihydroxy-3-methylpentanoate. (R)-2,3-Dihydroxy-3-methylpentanoate + NADP+ <=> (R)-3-Hydroxy-3-methyl-2-oxopentanoate + NADPH + H+ (R05068, EC 1.1.1.86). Catalysed by ketol-acid reductoisomerase: CGC58_04235.
Step 9: (R)-2,3-Dihydroxy-3-methylpentanoate => (S)-3-Methyl-2-oxopentanoic acid. (R)-2,3-Dihydroxy-3-methylpentanoate <=> (S)-3-Methyl-2-oxopentanoic acid + H2O (R05070, EC 4.2.1.9). Catalysed by dihydroxy-acid dehydratase: ilvD.
Step 10: (S)-3-Methyl-2-oxopentanoic acid <=> L-Isoleucine. L-Isoleucine + 2-Oxoglutarate <=> (S)-3-Methyl-2-oxopentanoic acid + L-Glutamate (R02199, EC 2.6.1.42). Catalysed by branched-chain amino acid aminotransferase: CGC58_00675, CGC58_09215.

Reaction sequence 2
Step 1: Glycerone phosphate <=> D-Glyceraldehyde 3-phosphate. D-Glyceraldehyde 3-phosphate <=> Glycerone phosphate (R01015, EC 5.3.1.1). Catalysed by triosephosphate isomerase (TIM): CGC58_09480.
Step 2: D-Glyceraldehyde 3-phosphate <=> 3-Phospho-D-glyceroyl phosphate. D-Glyceraldehyde 3-phosphate + Orthophosphate + NAD+ <=> 3-Phospho-D-glyceroyl phosphate + NADH + H+ (R01061, EC 1.2.1.12). Catalysed by glyceraldehyde 3-phosphate dehydrogenase (phosphorylating): gap (CGC58_11080).
Step 3: 3-Phospho-D-glyceroyl phosphate <=> 3-Phospho-D-glycerate. ATP + 3-Phospho-D-glycerate <=> ADP + 3-Phospho-D-glyceroyl phosphate (R01512, EC 2.7.2.3). Catalysed by phosphoglycerate kinase: pgk (CGC58_06585).
Step 4: 3-Phospho-D-glycerate <=> 2-Phospho-D-glycerate. 2-Phospho-D-glycerate <=> 3-Phospho-D-glycerate (R01518, EC 5.4.2.11). Catalysed by 2,3-bisphosphoglycerate-dependent phosphoglycerate mutase: gpmA (CGC58_11185).
Step 5: 2-Phospho-D-glycerate <=> Phosphoenolpyruvate. 2-Phospho-D-glycerate <=> Phosphoenolpyruvate + H2O (R00658, EC 4.2.1.11). Catalysed by enolase 1/2/3: CGC58_09380.
Step 6: Phosphoenolpyruvate => Pyruvate. ATP + Pyruvate <=> ADP + Phosphoenolpyruvate (R00200, EC 2.7.1.40). Catalysed by pyruvate kinase: pyk (CGC58_06970).

Reaction sequence 3
Step 1: D-Fructose 6-phosphate + D-Glyceraldehyde 3-phosphate <=> D-Erythrose 4-phosphate + D-Xylulose 5-phosphate (R01067, EC 2.2.1.1). Catalysed by transketolase: CGC58_00135, CGC58_00170.
Step 2: D-Erythrose 4-phosphate + D-Fructose 6-phosphate <=> Sedoheptulose 7-phosphate + D-Glyceraldehyde 3-phosphate. Sedoheptulose 7-phosphate + D-Glyceraldehyde 3-phosphate <=> D-Erythrose 4-phosphate + D-Fructose 6-phosphate (R08575, EC 2.2.1.2). Catalysed by transaldolase: fsa (CGC58_07805).
Step 3: Sedoheptulose 7-phosphate + D-Glyceraldehyde 3-phosphate <=> D-Ribose 5-phosphate + D-Xylulose 5-phosphate (R01641, EC 2.2.1.1). Catalysed by transketolase: CGC58_00135, CGC58_00170.
Step 4: D-Xylulose 5-phosphate <=> D-Ribulose 5-phosphate. D-Ribulose 5-phosphate <=> D-Xylulose 5-phosphate (R01529, EC 5.1.3.1). Catalysed by ribulose-phosphate 3-epimerase: CGC58_10670.
Step 5: D-Ribulose 5-phosphate <=> D-Ribose 5-phosphate. D-Ribose 5-phosphate <=> D-Ribulose 5-phosphate (R01056, EC 5.3.1.6). Catalysed by ribose 5-phosphate isomerase B: rpiB (CGC58_06565).

Reaction sequence 4
Step 1: Oxaloacetate + Acetyl-CoA => Citrate. Citrate + CoA <=> Acetyl-CoA + H2O + Oxaloacetate (R00351, EC 2.3.3.1). Catalysed by citrate synthase: CGC58_03835.
Step 2: Citrate => Isocitrate. Citrate <=> cis-Aconitate + H2O (R01325, EC 4.2.1.3). Catalysed by aconitate hydratase: CGC58_06780. Then: Isocitrate <=> cis-Aconitate + H2O (R01900, EC 4.2.1.3). Catalysed by aconitate hydratase: CGC58_06780. Alternatively: Citrate <=> Isocitrate (R01324, EC 4.2.1.3). Catalysed by aconitate hydratase: CGC58_06780.
Step 3: Isocitrate => 2-Oxoglutarate. Isocitrate + NADP+ <=> Oxalosuccinate + NADPH + H+ (R01899, EC 1.1.1.42). Catalysed by isocitrate dehydrogenase: CGC58_03875. Then: Oxalosuccinate <=> 2-Oxoglutarate + CO2 (R00268, EC 1.1.1.42). Catalysed by isocitrate dehydrogenase: CGC58_03875. Alternatively: Isocitrate + NADP+ <=> 2-Oxoglutarate + CO2 + NADPH + H+ (R00267, EC 1.1.1.42). Catalysed by isocitrate dehydrogenase: CGC58_03875.

Reaction sequence 5 (genes listed for only part of it)
Step 1: L-Aspartate => 4-Phospho-L-aspartate. ATP + L-Aspartate <=> ADP + 4-Phospho-L-aspartate (R00480, EC 2.7.2.4). Catalysed by aspartate kinase: CGC58_04755; bifunctional aspartokinase / homoserine dehydrogenase 1: CGC58_03515.
Step 2: 4-Phospho-L-aspartate => L-Aspartate 4-semialdehyde. L-Aspartate 4-semialdehyde + Orthophosphate + NADP+ <=> 4-Phospho-L-aspartate + NADPH + H+ (R02291, EC 1.2.1.11). Catalysed by aspartate-semialdehyde dehydrogenase: CGC58_01160.
Step 3: L-Aspartate 4-semialdehyde => (2S,4S)-4-Hydroxy-2,3,4,5-tetrahydrodipicolinate. L-Aspartate 4-semialdehyde + Pyruvate <=> (2S,4S)-4-Hydroxy-2,3,4,5-tetrahydrodipicolinate + H2O (R10147, EC 4.3.3.7). Catalysed by 4-hydroxy-tetrahydrodipicolinate synthase: CGC58_10245.
Step 4: (2S,4S)-4-Hydroxy-2,3,4,5-tetrahydrodipicolinate => 2,3,4,5-Tetrahydrodipicolinate. 2,3,4,5-Tetrahydrodipicolinate + NAD+ + H2O <=> (2S,4S)-4-Hydroxy-2,3,4,5-tetrahydrodipicolinate + NADH + H+ (R04198, EC 1.17.1.8). Catalysed by 4-hydroxy-tetrahydrodipicolinate reductase: dapB (CGC58_11105). Alternatively: 2,3,4,5-Tetrahydrodipicolinate + NADP+ + H2O <=> (2S,4S)-4-Hydroxy-2,3,4,5-tetrahydrodipicolinate + NADPH + H+ (R04199, EC 1.17.1.8). Catalysed by 4-hydroxy-tetrahydrodipicolinate reductase: dapB.
Step 5: 2,3,4,5-Tetrahydrodipicolinate => N-Succinyl-2-L-amino-6-oxoheptanedioate. Succinyl-CoA + 2,3,4,5-Tetrahydrodipicolinate + H2O <=> CoA + N-Succinyl-2-L-amino-6-oxoheptanedioate (R04365, EC 2.3.1.117). Catalysed by 2,3,4,5-tetrahydropyridine-2,6-dicarboxylate N-succinyltransferase: CGC58_04330.
Step 6: N-Succinyl-2-L-amino-6-oxoheptanedioate => N-Succinyl-LL-2,6-diaminoheptanedioate. N-Succinyl-LL-2,6-diaminoheptanedioate + 2-Oxoglutarate <=> N-Succinyl-2-L-amino-6-oxoheptanedioate + L-Glutamate (R04475, EC 2.6.1.17). Catalysed by acetylornithine/N-succinyldiaminopimelate aminotransferase: CGC58_02540.
Step 7: N-Succinyl-LL-2,6-diaminoheptanedioate => LL-2,6-Diaminoheptanedioate. Reaction R02734. No gene is listed for this step.
Step 8: LL-2,6-Diaminoheptanedioate <=> meso-2,6-Diaminoheptanedioate (R02735, EC 5.1.1.7). Catalysed by diaminopimelate epimerase: CGC58_10205.
Step 9: meso-2,6-Diaminoheptanedioate => L-Lysine. meso-2,6-Diaminoheptanedioate <=> L-Lysine + CO2 (R00451, EC 4.1.1.20). Catalysed by diaminopimelate decarboxylase: lysA (CGC58_11040).

Reaction sequence 6 (genes listed for only part of it)
Step 1: L-Aspartate => 4-Phospho-L-aspartate. Reaction R00480 (CGC58_04755, CGC58_03515), as in step 1 of reaction sequence 5.
Step 2: 4-Phospho-L-aspartate => L-Aspartate 4-semialdehyde. Reaction R02291 (CGC58_01160), as in step 2 of reaction sequence 5.
Step 3: L-Aspartate 4-semialdehyde => L-Homoserine. L-Homoserine + NAD+ <=> L-Aspartate 4-semialdehyde + NADH + H+ (R01773, EC 1.1.1.3). Catalysed by bifunctional aspartokinase / homoserine dehydrogenase 1: CGC58_03515. Alternatively: L-Homoserine + NADP+ <=> L-Aspartate 4-semialdehyde + NADPH + H+ (R01775, EC 1.1.1.3). Catalysed by bifunctional aspartokinase / homoserine dehydrogenase 1: CGC58_03515.
Step 4: L-Homoserine => O-Succinyl-L-homoserine. Succinyl-CoA + L-Homoserine <=> CoA + O-Succinyl-L-homoserine (R01777, EC 2.3.1.46). Catalysed by homoserine O-acetyltransferase/O-succinyltransferase: CGC58_03530.
Step 5: O-Succinyl-L-homoserine => L-Cystathionine. Reaction R03260. No gene is listed for this step.
Step 6: From the product of step 3: L-Homoserine => O-Phospho-L-homoserine. Reaction R01771. No gene is listed for this step.
Step 7: O-Phospho-L-homoserine => L-Cystathionine. Reaction R13363. No gene is listed for this step.
Step 8: L-Cystathionine => L-Homocysteine. L-Cystathionine + H2O <=> L-Homocysteine + Ammonia + Pyruvate (R01286, EC 4.4.1.13). Catalysed by cysteine-S-conjugate beta-lyase: CGC58_02105.
Step 9: L-Homocysteine => L-Methionine. 5-Methyltetrahydropteroyltri-L-glutamate + L-Homocysteine <=> Tetrahydropteroyltri-L-glutamate + L-Methionine (R04405, EC 2.1.1.14). Catalysed by 5-methyltetrahydropteroyltriglutamate--homocysteine methyltransferase: CGC58_08425.

Reaction sequence 7 (genes listed for only part of it)
Step 1: Phosphoenolpyruvate + D-Erythrose 4-phosphate => 2-Dehydro-3-deoxy-D-arabino-heptonate 7-phosphate. Reaction R01826. No gene is listed for this step.
Step 2: 2-Dehydro-3-deoxy-D-arabino-heptonate 7-phosphate => 3-Dehydroquinate. 2-Dehydro-3-deoxy-D-arabino-heptonate 7-phosphate <=> 3-Dehydroquinate + Orthophosphate (R03083, EC 4.2.3.4). Catalysed by 3-dehydroquinate synthase: aroB (CGC58_00790).
Step 3: 3-Dehydroquinate => 3-Dehydroshikimate. 3-Dehydroquinate <=> 3-Dehydroshikimate + H2O (R03084, EC 4.2.1.10). Catalysed by 3-dehydroquinate dehydratase II: aroQ (CGC58_01195).
Step 4: 3-Dehydroshikimate => Shikimate. Reaction R02413. No gene is listed for this step.
Step 5: Shikimate => Shikimate 3-phosphate. ATP + Shikimate <=> ADP + Shikimate 3-phosphate (R02412, EC 2.7.1.71). Catalysed by shikimate kinase: CGC58_02460.
Step 6: Shikimate 3-phosphate => 5-O-(1-Carboxyvinyl)-3-phosphoshikimate. Phosphoenolpyruvate + Shikimate 3-phosphate <=> Orthophosphate + 5-O-(1-Carboxyvinyl)-3-phosphoshikimate (R03460, EC 2.5.1.19). Catalysed by 3-phosphoshikimate 1-carboxyvinyltransferase: CGC58_04370.
Step 7: 5-O-(1-Carboxyvinyl)-3-phosphoshikimate => Chorismate. 5-O-(1-Carboxyvinyl)-3-phosphoshikimate <=> Chorismate + Orthophosphate (R01714, EC 4.2.3.5). Catalysed by chorismate synthase: CGC58_12365.

Reaction sequence 8
Step 1: Chorismate <=> Prephenate (R01715, EC 5.4.99.5). Catalysed by chorismate mutase: CGC58_03510.
Step 2: Prephenate => Phenylpyruvate. Prephenate <=> Phenylpyruvate + H2O + CO2 (R01373, EC 4.2.1.51). Catalysed by prephenate dehydratase: CGC58_03500.
Step 3: Phenylpyruvate => L-Phenylalanine. L-Phenylalanine + 2-Oxoglutarate <=> Phenylpyruvate + L-Glutamate (R00694, EC 2.6.1.1). Catalysed by aspartate aminotransferase: CGC58_00150, CGC58_02755.

Reaction sequence 9
Step 1: Chorismate => Prephenate. Reaction R01715 (CGC58_03510), as in step 1 of reaction sequence 8.
Step 2: Prephenate => 3-(4-Hydroxyphenyl)pyruvate. Prephenate + NAD+ <=> 3-(4-Hydroxyphenyl)pyruvate + CO2 + NADH + H+ (R01728, EC 1.3.1.12). Catalysed by prephenate dehydrogenase: CGC58_03505.
Step 3: 3-(4-Hydroxyphenyl)pyruvate => L-Tyrosine. L-Tyrosine + 2-Oxoglutarate <=> 3-(4-Hydroxyphenyl)pyruvate + L-Glutamate (R00734, EC 2.6.1.1). Catalysed by aspartate aminotransferase: CGC58_00150, CGC58_02755.

Reaction sequence 10 (genes listed for only part of it)
Step 1: L-Methionine => S-Adenosyl-L-methionine. Orthophosphate + Diphosphate + S-Adenosyl-L-methionine <=> ATP + L-Methionine + H2O (R00177, EC 2.5.1.6). Catalysed by S-adenosylmethionine synthetase: CGC58_00255.
Step 2: S-Adenosyl-L-methionine => S-Adenosyl-L-homocysteine. Reaction R10404. No gene is listed for this step.
Step 3: S-Adenosyl-L-homocysteine => S-Ribosyl-L-homocysteine. S-Adenosyl-L-homocysteine + H2O <=> S-Ribosyl-L-homocysteine + Adenine (R00194, EC 3.2.2.9). Catalysed by adenosylhomocysteine nucleosidase: CGC58_04015.
Step 4: S-Ribosyl-L-homocysteine => L-Homocysteine. S-Ribosyl-L-homocysteine <=> (S)-4,5-Dihydroxypentane-2,3-dione + L-Homocysteine (R01291, EC 4.4.1.21). Catalysed by S-ribosylhomocysteine lyase: CGC58_05495.
Step 5: L-Homocysteine => L-Cystathionine. Reaction R10305. No gene is listed for this step.
Step 6: L-Cystathionine => L-Cysteine. Reaction R01001. No gene is listed for this step.

Reaction sequence 11 (genes listed for only part of it)
Step 1: 3-Phospho-D-glycerate <=> 3-Phosphonooxypyruvate. 3-Phospho-D-glycerate + NAD+ <=> 3-Phosphonooxypyruvate + NADH + H+ (R01513, EC 1.1.1.95). Catalysed by D-3-phosphoglycerate dehydrogenase / 2-oxoglutarate reductase: CGC58_05935, CGC58_10885.
Step 2: 3-Phosphonooxypyruvate <=> O-Phospho-L-serine. O-Phospho-L-serine + 2-Oxoglutarate <=> 3-Phosphonooxypyruvate + L-Glutamate (R04173, EC 2.6.1.52). Catalysed by phosphoserine aminotransferase: CGC58_03260.
Step 3: O-Phospho-L-serine => L-Serine. Reaction R00582. No gene is listed for this step.

Reaction sequence 12 (genes listed for only part of it)
Step 1: D-Ribulose 5-phosphate + Formaldehyde <=> D-arabino-Hex-3-ulose 6-phosphate. Reaction R05338. No gene is listed for this step.
Step 2: D-arabino-Hex-3-ulose 6-phosphate <=> D-Fructose 6-phosphate. Reaction R05339. No gene is listed for this step.
Step 3: D-Fructose 6-phosphate <=> D-Fructose 1,6-bisphosphate. ATP + D-Fructose 6-phosphate <=> ADP + D-Fructose 1,6-bisphosphate (R00756, EC 2.7.1.11). Catalysed by 6-phosphofructokinase 1: pfkA (CGC58_11075).
Step 4: D-Fructose 1,6-bisphosphate <=> D-Glyceraldehyde 3-phosphate. D-Fructose 1,6-bisphosphate <=> Glycerone phosphate + D-Glyceraldehyde 3-phosphate (R01068, EC 4.1.2.13). Catalysed by fructose-bisphosphate aldolase, class II: CGC58_00425.

Further reactions
  N-Acetyl-L-glutamate 5-semialdehyde => N-Acetylornithine. N-Acetylornithine + 2-Oxoglutarate <=> N-Acetyl-L-glutamate 5-semialdehyde + L-Glutamate (R02283, EC 2.6.1.11). Catalysed by acetylornithine/N-succinyldiaminopimelate aminotransferase: CGC58_02540.
  L-Threonine => 2-Oxobutanoate. L-Threonine <=> 2-Oxobutanoate + Ammonia (R00996, EC 4.3.1.19). Catalysed by threonine dehydratase: CGC58_04240.
  Chorismate => Anthranilate. Chorismate + Ammonia <=> Anthranilate + Pyruvate + H2O (R00985, EC 4.1.3.27). Catalysed by anthranilate synthase component II: CGC58_03620.
  Chorismate => Anthranilate. Chorismate + L-Glutamine <=> Anthranilate + Pyruvate + L-Glutamate (R00986, EC 4.1.3.27). Catalysed by anthranilate synthase component II: CGC58_03620.
  Indoleglycerol phosphate => L-Tryptophan. L-Serine + Indoleglycerol phosphate <=> L-Tryptophan + D-Glyceraldehyde 3-phosphate + H2O (R02722, EC 4.2.1.20). Catalysed by tryptophan synthase beta chain: trpB (CGC58_01925).
  L-Arogenate => L-Phenylalanine. L-Arogenate <=> L-Phenylalanine + H2O + CO2 (R00691, EC 4.2.1.51). Catalysed by prephenate dehydratase: CGC58_03500.
  L-Serine => O-Acetyl-L-serine. L-Serine + Acetyl-CoA <=> O-Acetyl-L-serine + CoA (R00586, EC 2.3.1.30). Catalysed by serine O-acetyltransferase: CGC58_04825, CGC58_04830.
  L-Serine + L-Homocysteine => L-Cystathionine. L-Serine + L-Homocysteine <=> L-Cystathionine + H2O (R01290, EC 4.2.1.22). Catalysed by cystathionine beta-synthase: CGC58_10750.
  D-Ribose 5-phosphate => 5-Phospho-alpha-D-ribose 1-diphosphate. ATP + D-Ribose 5-phosphate <=> AMP + 5-Phospho-alpha-D-ribose 1-diphosphate (R01049, EC 2.7.6.1). Catalysed by ribose-phosphate pyrophosphokinase: CGC58_03740.
  L-Aspartate <=> Oxaloacetate. L-Aspartate + 2-Oxoglutarate <=> Oxaloacetate + L-Glutamate (R00355, EC 2.6.1.1). Catalysed by aspartate aminotransferase: CGC58_00150, CGC58_02755.
  L-Aspartate => L-Asparagine. ATP + L-Aspartate + Ammonia <=> AMP + Diphosphate + L-Asparagine (R00483, EC 6.3.1.1). Catalysed by aspartate--ammonia ligase: CGC58_08415.
  L-Glutamate => L-Glutamine. ATP + L-Glutamate + Ammonia <=> ADP + Orthophosphate + L-Glutamine (R00253, EC 6.3.1.2). Catalysed by glutamine synthetase: CGC58_04140.
  Glycine <=> L-Serine. 5,10-Methylenetetrahydrofolate + Glycine + H2O <=> Tetrahydrofolate + L-Serine (R00945, EC 2.1.2.1). Catalysed by glycine hydroxymethyltransferase: glyA (CGC58_01490).
  L-Serine => Pyruvate. L-Serine <=> Pyruvate + Ammonia (R00220, EC 4.3.1.17, 4.3.1.19). Catalysed by L-serine dehydratase: CGC58_02070; threonine dehydratase: CGC58_04240.
  L-Leucine <=> 4-Methyl-2-oxopentanoate. L-Leucine + 2-Oxoglutarate <=> 4-Methyl-2-oxopentanoate + L-Glutamate (R01090, EC 2.6.1.42). Catalysed by branched-chain amino acid aminotransferase: CGC58_00675, CGC58_09215.

This pathway is Biosynthesis of amino acids - Capnocytophaga stomatis.
KEGG pathway csto01230
Class: Pathway map

Modules complete in this genome
  Valine/isoleucine biosynthesis, pyruvate => valine / 2-oxobutanoate => isoleucine (M00019)
  Citrate cycle, first carbon oxidation, oxaloacetate => 2-oxoglutarate (M00010)
  Glycolysis, core module involving three-carbon compounds (M00002)
  PRPP biosynthesis, ribose-5P => PRPP (M00005)
  Pentose phosphate pathway, non-oxidative phase, fructose-6P => ribose-5P (M00007)
  Isoleucine biosynthesis, threonine => 2-oxobutanoate => isoleucine (M00570)
